O-glycan degradation in Blautia torques ERR1022291
Subsystem of AGORA2 Blautia torques ERR1022291, a genome-scale metabolic model of Blautia torques ERR1022291, version 2.01. It holds 15 reactions.

- F1alpha + H2O → Core 6 + D-Galactose in the extracellular space. Beta-galactosidase, mucin-type O-glycans, extracellular (EC 3.2.1.23), no gene assigned.
- Core 6 + H2O → Tn antigen + N-acetyl-D-glucosamine in the extracellular space. N-acetylglucosaminidase, mucin-type O-glycans, extracellular (EC 3.2.1.49), no gene assigned.
- Tn antigen + H2O → protein-linked serine or threonine residue (O-glycosylation site) + N-acetyl-D-galactosamine in the extracellular space. N-acetylgalactosaminidase, mucin-type O-glycans, extracellular (EC 3.2.1.49), no gene assigned.
- Core 8 + H2O → Tn antigen + D-Galactose in the extracellular space. Beta-galactosidase, mucin-type O-glycans, extracellular (EC 3.2.1.23), no gene assigned.
- Core 5 + H2O → Tn antigen + N-acetyl-D-galactosamine in the extracellular space. N-acetylgalactosaminidase, mucin-type O-glycans, extracellular (EC 3.2.1.49), no gene assigned.
- Core 7 + H2O → Tn antigen + N-acetyl-D-galactosamine in the extracellular space. N-acetylgalactosaminidase, mucin-type O-glycans, extracellular (EC 3.2.1.49), no gene assigned.
- GlcNAc-alpha-1,4-Core 2 + H2O → N-acetyl-D-glucosamine + Core 2 in the extracellular space. N-acetylglucosaminidase, mucin-type O-glycans, extracellular (EC 3.2.1.49), no gene assigned.
- Core 2 + H2O → T antigen (core 1) + N-acetyl-D-glucosamine in the extracellular space. N-acetylglucosaminidase, mucin-type O-glycans, extracellular (EC 3.2.1.49), no gene assigned.
- T antigen (core 1) + H2O → Tn antigen + D-Galactose in the extracellular space. Beta-galactosidase, mucin-type O-glycans, extracellular (EC 3.2.1.23), no gene assigned.
- GlcNAc-alpha-1,4-Core 1 + H2O → T antigen (core 1) + N-acetyl-D-glucosamine in the extracellular space. N-acetylglucosaminidase, mucin-type O-glycans, extracellular (EC 3.2.1.49), no gene assigned.
- Core 4 + H2O → N-acetyl-D-glucosamine + Core 3 in the extracellular space. N-acetylglucosaminidase, mucin-type O-glycans, extracellular (EC 3.2.1.49), no gene assigned.
- Core 3 + H2O → Tn antigen + N-acetyl-D-glucosamine in the extracellular space. N-acetylglucosaminidase, mucin-type O-glycans, extracellular (EC 3.2.1.49), no gene assigned.
- H2O + sialyl-Tn antigen → Tn antigen + N-acetylneuraminate in the extracellular space. Sialidase, mucin-type O-glycans, extracellular (EC 3.2.1.18), no gene assigned.
- disialyl-T antigen + H2O → N-acetylneuraminate + sialyl-T antigen in the extracellular space. Sialidase, mucin-type O-glycans, extracellular (EC 3.2.1.18), no gene assigned.
- H2O + sialyl-T antigen → T antigen (core 1) + N-acetylneuraminate in the extracellular space. Sialidase, mucin-type O-glycans, extracellular (EC 3.2.1.18), no gene assigned.